One subsystem of Phenylobacterium-zucineum (paromita98/RECONSTRUCTION-OF-GENOME-SCALE-METABOLIC-MODEL), a genome-scale metabolic model of Phenylobacterium zucineum: 9 reactions and 2 genes.

1. UDPglucose:D-glucose-6-phosphate 1-alpha-D-glucosyltransferase, EC 2.4.1.15
   UDP-glucose + D-glucose-6-phosphate <-> UDP + Trehalose 6-phosphate  (cytosol)
   Genes: NC_011144_1_2035263_2033878 or NC_011144_1_3693698_3695059
   MetaNetX MNXR104927

2. Trehalose-6-phosphate phosphohydrolase, EC 3.1.3.12
   H2O + Trehalose 6-phosphate -> TRHL + Phosphate  (cytosol)
   KEGG R02778, R06228; MetaNetX MNXR104926

3. UDP-glucose:D-glucose-6-phosphate 1-alpha-D-glucosyltransferase, EC 2.4.1.15
   UDP-glucose + beta-D-Glucose 6-phosphate <-> UDP + Trehalose 6-phosphate  (cytosol)
   Genes: NC_011144_1_2035263_2033878 or NC_011144_1_3693698_3695059

4. UDPglucose:D-glucose-6-phosphate 1-alpha-D-glucosyltransferase, EC 2.4.1.15
   UDP-glucose + 6-O-phosphonato-alpha-D-glucopyranose <-> UDP + Trehalose 6-phosphate  (cytosol)
   Genes: NC_011144_1_2035263_2033878 or NC_011144_1_3693698_3695059

5. 6-O-mycolyl-trehalose-6-phosphatase, EC 3.1.3.12
   H2O + 6-O-mycolyl-trehalose-6-phosphate-c0 -> Phosphate + alpha,alpha'-Trehalose 6-mycolate  (cytosol)

6. 6-O-cis-methoxy-mycolyl-trehalose-6-phosphatase, EC 3.1.3.12
   H2O + 6-O-cis-methoxy-mycolyl-trehalose 6-phosphate -> Phosphate + trehalose-cis-methoxy-mono-mycolate  (cytosol)

7. 6-O-trans-methoxy-mycolyl-trehalose-6-phosphatase, EC 3.1.3.12
   H2O + 6-O-trans-methoxy-mycolyl-trehalose 6-phosphate -> Phosphate + trehalose-trans-methoxy-mono-mycolate  (cytosol)

8. 6-O-cis-keto-mycolyl-trehalose-6-phosphatase, EC 3.1.3.12
   H2O + 6-O-cis-keto-mycolyl-trehalose 6-phosphate -> Phosphate + trehalose-cis-keto-mono-mycolate  (cytosol)

9. 6-O-trans-keto-mycolyl-trehalose-6-phosphatase, EC 3.1.3.12
   H2O + 6-O-trans-keto-mycolyl-trehalose 6-phosphate -> Phosphate + trehalose-trans-keto-mono-mycolate  (cytosol)

Subsystem: trehalose biosynthesis I